Reactions with no subsystem in Weissella cibaria (part 1 of 3)
Subsystem of Weissella_cibaria (ChildrenGutMicrobialGEMs), a genome-scale metabolic model of Weissella cibaria. It holds 456 reactions.

1. Dipeptide transport via ABC system (met-ala) (rxn05536), EC 3.A.1.5.-
   ATP [cyrosol] + H2O [cyrosol] + met-L-ala-L [extracellular] -> H+ [cyrosol] + ADP [cyrosol] + met-L-ala-L [cyrosol] + Phosphate [cyrosol]

2. aminopeptidase (rxn12636)
   H+ + H2O + met-L-ala-L <-> L-Methionine + L-Alanine  (cyrosol)

3. aminopeptidase (rxn12644)
   H2O + ala-L-Thr-L <-> L-Alanine + L-Threonine  (cyrosol)

4. aminopeptidase (rxn12640)
   H2O + ala-L-glu-L <-> L-Alanine + L-Glutamate  (cyrosol)

5. GLUt4i (rxn05298)
   Na+ [extracellular] + L-Glutamate [extracellular] <-> Na+ [cyrosol] + L-Glutamate [cyrosol]

6. GLUt2 (rxn05297)
   L-Glutamate [extracellular] + H+ [extracellular] <-> H+ [cyrosol] + L-Glutamate [cyrosol]

7. aminopeptidase (rxn12634)
   H2O + gly-glu-L <-> L-Glutamate + Glycine  (cyrosol)

8. 4-Hydroxy-L-glutamate:2-oxoglutarate aminotransferase (rxn02339), EC 2.6.1.1
   2-Oxoglutarate + 4-Hydroxy-L-glutamate <-> L-Glutamate + 4-Hydroxy-2-oxoglutarate  (cyrosol)

9. 10-Formyltetrahydrofolate:L-glutamate ligase (ADP-forming) (rxn01210), EC 6.3.2.12
   ATP + L-Glutamate + 10-Formyltetrahydrofolate -> H+ + ADP + Phosphate + 10-Formyl-THF-L-glutamate  (cyrosol)

10. GramPositiveBiomass auto biomass (biomass0)
   41.2914 ATP + 0.012133 dCTP + 0.00793966 CoA + 0.193398 L-Arginine + 0.00180606 Stearoyllipoteichoic acid (n=24), linked, D-alanine substituted + 0.00180606 Stearoyllipoteichoic acid (n=24), linked, unsubstituted + 0.113498 L-Methionine + 37.16 H2O + 0.267561 L-Alanine + 0.186842 L-Threonine + 0.00793966 Mg + 0.00793966 Menaquinone 8 + 0.0424026 GTP + 0.00793966 ACP + 0.00793966 NAD + 0.00793966 NADP + 0.00793966 Riboflavin + 0.261005 L-Glutamate + 0.012133 dGTP + 0.056954 L-Cysteine + 0.148326 L-Aspartate + 0.409331 Glycine + 0.0261242 CTP + 0.161028 L-Proline + 0.00793966 K+ + 0.00793966 Zn2+ + 0.00180606 Bactoprenyl diphosphate + 0.00180606 Peptidoglycan polymer (n subunits) + 0.261005 L-Glutamine + 0.00793966 Spermidine + 0.00793966 2-Demethylmenaquinone 8 + 0.0147418 TTP + 0.00793966 Mn2+ + 0.34746 L-Leucine + 0.00180606 Anteisoheptadecanoyllipoteichoic acid (n=24), linked, D-alanine substituted + 0.00180606 Anteisoheptadecanoyllipoteichoic acid (n=24), linked, unsubstituted + 0.323695 L-Lysine + 0.00793966 Tetrahydrofolate + 0.00793966 S-Adenosyl-L-methionine + Protein biosynthesis + 0.00180606 Anteisoheptadecanoyllipoteichoic acid (n=24), linked, glucose substituted + 0.0282247 UTP + 0.00793966 10-Formyltetrahydrofolate + DNA replication + 0.148326 L-Asparagine + 0.0147418 dATP + 0.00858713 Isoheptadecanoylcardiolipin (B. subtilis) + 0.00858713 Diisoheptadecanoylphosphatidylglycerol + 0.00793966 FAD + 0.00180606 Isoheptadecanoyllipoteichoic acid (n=24), linked, unsubstituted + 0.00180606 Isoheptadecanoyllipoteichoic acid (n=24), linked, D-alanine substituted + 0.00858713 Dianteisoheptadecanoylphosphatidylglycerol + 0.00858713 Anteisoheptadecanoylcardiolipin (B. subtilis) + 0.00793966 Ubiquinone-8 + RNA transcription + 0.00793966 TPP + 0.270429 L-Isoleucine + 0.176189 L-Phenylalanine + 0.216753 L-Serine + 0.00793966 Fe2+ + 0.00793966 fe3 + 0.0819482 L-Histidine + 0.00793966 Cl- + 0.00793966 GSH + 0.00180606 Stearoyllipoteichoic acid (n=24), linked, glucose substituted + 0.11104 L-Tyrosine + 0.307716 L-Valine + 0.00793966 Sulfate + 0.00793966 Cu2+ + 0.00858713 Stearoylcardiolipin (B. subtilis) + 0.00858713 Phosphatidylglycerol dioctadecanoyl + 0.00180606 Isoheptadecanoyllipoteichoic acid (n=24), linked, glucose substituted + 0.00793966 Putrescine + 0.00858713 Diisoheptadecanoylphosphatidylethanolamine + 0.00858713 Dianteisoheptadecanoylphosphatidylethanolamine + 0.00793966 Siroheme + 0.00793966 5-Methyltetrahydrofolate + 0.00180606 glycerol teichoic acid (n=45), linked, glucose substituted + 0.0544956 L-Tryptophan + 0.00180606 Isoheptadecanoyllipoteichoic acid (n=24), linked, N-acetyl-D-glucosamine + 0.00793966 Ca2+ + 0.00180606 Stearoyllipoteichoic acid (n=24), linked, N-acetyl-D-glucosamine + 0.00793966 Pyridoxal phosphate + 0.00180606 tcam + 0.00793966 Calomide + 0.00793966 Co2+ + 0.00180606 glycerol teichoic acid (n=45), linked, D-ala substituted + 0.00180606 Anteisoheptadecanoyllipoteichoic acid (n=24), linked, N-acetyl-D-glucosamine + 0.00858713 phosphatidylethanolamine dioctadecanoyl + 0.00180606 glycerol teichoic acid (n=45), linked, unsubstituted + 0.00793966 Heme -> 0.184896 PPi + 41.257 H+ + 41.257 ADP + 41.2491 Phosphate + 0.00722423 Peptidoglycan polymer (n-1 subunits) + 0.00793966 Dimethylbenzimidazole + 0.00793966 Cobinamide + 0.00793966 apo-ACP + Biomass  (cyrosol)

11. Peptidoglycan subunit synthesis (rxn10199)
   Peptidoglycan polymer (n-1 subunits) + Undecaprenyl-diphospho-N-acetylmuramoyl--N-acetylglucosamine-L-ala-D-glu-meso-2-6-diaminopimeloyl-D-ala-D-ala <-> Bactoprenyl diphosphate + Peptidoglycan polymer (n subunits)  (cyrosol)

12. Teichoic acid (D-alanine substituted) export (rxn10196), EC 3.6.3.40
   Peptidoglycan polymer (n-1 subunits) + Prenol-45n teichoic acid-alanine substituted -> Undecaprenylphosphate + glycerol teichoic acid (n=45), linked, D-ala substituted  (cyrosol)
   Genes: unknown gene

13. UDP-N-acetylglucosamine:undecaprenylphosphate N-acetylglucosamine -1-phosphate transferase (rxn08040), EC 2.7.8.33
   UDP-N-acetylglucosamine + Undecaprenylphosphate -> UMP + Undecaprenyl diphospho N-acetyl-glucosamine  (cyrosol)
   Genes: unknown gene

14. UDP-N-acetyl-D-mannosamine:N-acetyl-beta-D- (rxn03852), EC 2.4.1.187
   UDP-N-acetyl-D-mannosamine + Undecaprenyl diphospho N-acetyl-glucosamine -> UDP + N-Acetyl-beta-D-mannosaminyl-1,4-N-acetyl-D- glucosaminyldiphosphoundecaprenol  (cyrosol)
   Genes: unknown gene

15. CDP-glycerol:poly(glycerophosphate) glycerophosphotransferase (rxn10192), EC 2.7.8.12
   45 CDPglycerol + N-Acetyl-beta-D-mannosaminyl-1,4-N-acetyl-D- glucosaminyldiphosphoundecaprenol -> 45 CMP + Prenol-45n teichoic acid  (cyrosol)
   Genes: unknown gene

16. Poly(glycerol-phosphate) alpha-glucosyltransferase (rxn10193), EC 2.4.1.52
   45 UDP-glucose + Prenol-45n teichoic acid <-> 45 UDP + Prenol-45n teichoic acid-glucose substituted  (cyrosol)

17. Teichoic acid (glucose substituted) export (rxn10195), EC 3.6.3.40
   Prenol-45n teichoic acid-glucose substituted + Peptidoglycan polymer (n-1 subunits) -> Undecaprenylphosphate + glycerol teichoic acid (n=45), linked, glucose substituted  (cyrosol)
   Genes: unknown gene

18. D-alanine-poly(phosphoribitol) ligase (rxn10191), EC 6.1.1.13
   45 ATP + 45 D-Alanine + Prenol-45n teichoic acid -> 45 PPi + 45 AMP + Prenol-45n teichoic acid-alanine substituted  (cyrosol)

19. Teichoic acid (unsubstituted) export (rxn10194), EC 3.6.3.40
   Prenol-45n teichoic acid + Peptidoglycan polymer (n-1 subunits) -> Undecaprenylphosphate + glycerol teichoic acid (n=45), linked, unsubstituted  (cyrosol)
   Genes: unknown gene

20. aminopeptidase (rxn12637), EC 3.4.13.18
   H2O + gly-asp-L <-> L-Aspartate + Glycine  (cyrosol)

21. Gly-Cys aminopeptidase (rxn12844), EC 3.4.11.2
   H2O + Gly-Cys <-> L-Cysteine + Glycine  (cyrosol)

22. aminopeptidase (rxn12645)
   H2O + gly-asn-L <-> Glycine + L-Asparagine  (cyrosol)

23. glycine transport in/out via proton symport (rxn05582), EC 2.A.3.1.-
   H+ [extracellular] + Glycine [extracellular] <-> H+ [cyrosol] + Glycine [cyrosol]

24. Gly-Leu aminopeptidase (rxn12845), EC 3.4.11.2
   H2O + Gly-Leu <-> Glycine + L-Leucine  (cyrosol)

25. aminopeptidase (rxn12641), EC 3.4.13.18
   H2O + L-alanylglycine <-> L-Alanine + Glycine  (cyrosol)

26. aminopeptidase (rxn12646), EC 3.4.13.18
   H2O + Gly-Gln <-> Glycine + L-Glutamine  (cyrosol)

27. Gly-Phe aminopeptidase (rxn12846), EC 3.4.11.2
   H2O + Gly-Phe <-> Glycine + L-Phenylalanine  (cyrosol)

28. Gly-Try aminopeptidase (rxn12847), EC 3.4.11.2
   H2O + Gly-Tyr <-> Glycine + L-Tyrosine  (cyrosol)

29. aminopeptidase (rxn12635), EC 3.4.13.18
   H2O + Gly-Met <-> L-Methionine + Glycine  (cyrosol)

30. thiazole phosphate synthesis (rxn09310)
   ATP + L-Cysteine + L-Tyrosine + 1-deoxy-D-xylulose5-phosphate -> PPi + CO2 + AMP + H2O + L-Alanine + 4-Methyl-5--2-phosphoethyl-thiazole + 4-Hydroxy-benzylalcohol  (cyrosol)
   Genes: unknown gene

31. aminopeptidase (rxn12633), EC 3.4.13.18
   H2O + ala-L-asp-L <-> L-Alanine + L-Aspartate  (cyrosol)

32. aminopeptidase (rxn12642), EC 3.4.13.18
   H2O + Ala-His <-> L-Alanine + L-Histidine  (cyrosol)

33. aminopeptidase (rxn12639), EC 3.4.13.18
   H2O + Ala-Gln <-> L-Alanine + L-Glutamine  (cyrosol)

34. rxn05144
   L-Glutamine + D-Ribulose5-phosphate + Glyceraldehyde3-phosphate -> 2 H+ + 3 H2O + Phosphate + L-Glutamate + Pyridoxal phosphate  (cyrosol)
   Genes: unknown gene

35. 4-hydroxy-benzyl-alcohol dehydrogenase (rxn12239)
   NAD + 4-Hydroxy-benzylalcohol -> H+ + NADH + p-Hydroxybenzaldehyde  (cyrosol)
   Genes: unknown gene

36. O-Succinyl-L-homoserine succinate-lyase (adding cysteine) (rxn01816), EC 2.5.1.48
   Succinate + Cystathionine <-> L-Cysteine + O-Succinyl-L-homoserine  (cyrosol)

37. Dipeptide transport via ABC system (ala-leu) (rxn05544), EC 3.6.3.23
   ATP [cyrosol] + H2O [cyrosol] + Ala-Leu [extracellular] -> H+ [cyrosol] + ADP [cyrosol] + Phosphate [cyrosol] + Ala-Leu [cyrosol]

38. aminopeptidase (rxn12643), EC 3.4.13.18
   H2O + Ala-Leu -> L-Alanine + L-Leucine  (cyrosol)

39. Deoxyribose transport via ABC system (rxn05549), EC 3.6.3.17
   ATP [cyrosol] + H2O [cyrosol] + Thyminose [extracellular] -> H+ [cyrosol] + ADP [cyrosol] + Phosphate [cyrosol] + Thyminose [cyrosol]

40. Gly-Cys ABC transporters (rxn12848), EC 3.A.1.5.-
   ATP [cyrosol] + H2O [cyrosol] + Gly-Cys [extracellular] -> ADP [cyrosol] + Phosphate [cyrosol] + Gly-Cys [cyrosol]

41. L-methionine R-oxide transport via ABC system (rxn05614)
   ATP [cyrosol] + H2O [cyrosol] + L-methionine R-oxide [extracellular] -> H+ [cyrosol] + ADP [cyrosol] + Phosphate [cyrosol] + L-methionine R-oxide [cyrosol]

42. isopentadecanoyl-lipoteichoic acid synthesis (n=24), linked, glucose substituted (rxn10304), EC 2.4.1.52
   Isopentadecanoyllipoteichoic acid (n=24), linked, unsubstituted + 24 UDP-glucose <-> Isopentadecanoyllipoteichoic acid (n=24), linked, glucose substituted + 24 UDP  (cyrosol)

43. NCAIR synthetase and NCAIR mutase (rxn05229)
   ATP + AIR + H2CO3 -> H+ + ADP + Phosphate + 5'-Phosphoribosyl-4-carboxy-5-aminoimidazole  (cyrosol)

44. diacylglycerol kinase (n-C16:0) (rxn08297), EC 2.7.1.107
   ATP + 1,2-Diacyl-sn-glycerol dihexadecanoyl <-> ADP + 1,2-dihexadecanoyl-sn-glycerol 3-phosphate  (cyrosol)

45. CDP-diacylglycerol synthetase (n-C16:0) (rxn08309), EC 2.7.7.41
   1,2-dihexadecanoyl-sn-glycerol 3-phosphate + CTP <-> PPi + CDP-1,2-dihexadecanoylglycerol  (cyrosol)

46. Phosphatidylglycerol synthase (n-C16:0) (rxn09111), EC 2.7.8.5
   Glycerol-3-phosphate + CDP-1,2-dihexadecanoylglycerol <-> CMP + Phosphatidylglycerophosphate dihexadecanoyl  (cyrosol)

47. methanesulfonate transport via ABC system (rxn05621)
   ATP [cyrosol] + H2O [cyrosol] + methanesulfonate [extracellular] -> H+ [cyrosol] + ADP [cyrosol] + Phosphate [cyrosol] + methanesulfonate [cyrosol]

48. cellobiose transport via PEP:Pyr PTS (rxn05518)
   Phosphoenolpyruvate [cyrosol] + CELB [extracellular] <-> Pyruvate [cyrosol] + cellobiose 6-phoshate [cyrosol]

49. Galactitol transport via PEP:Pyr PTS (rxn05567)
   Phosphoenolpyruvate [cyrosol] + Dulcose [extracellular] <-> Pyruvate [cyrosol] + Galactitol 1-phosphate [cyrosol]

50. Glucose-phosphotransferase (PTS) system (rxn05226)
   Phosphoenolpyruvate [cyrosol] + D-Glucose [extracellular] <-> Pyruvate [cyrosol] + D-glucose-6-phosphate [cyrosol]

51. D-fructose transport via PEP:Pyr PTS (rxn05560)
   Phosphoenolpyruvate [cyrosol] + D-Fructose [extracellular] <-> D-fructose-1-phosphate [cyrosol] + Pyruvate [cyrosol]

52. salicin transport via PEP:Pyr PTS (rxn05647)
   Phosphoenolpyruvate [cyrosol] + Salicin [extracellular] <-> Pyruvate [cyrosol] + Salicin-6P [cyrosol]

53. mannitol transport via PEP:Pyr PTS (rxn05617)
   Phosphoenolpyruvate [cyrosol] + D-Mannitol [extracellular] <-> Pyruvate [cyrosol] + D-mannitol-1-phosphate [cyrosol]

54. D-sorbitol transport via PEP:Pyr PTS (rxn10184)
   Phosphoenolpyruvate [cyrosol] + Sorbitol [extracellular] <-> Pyruvate [cyrosol] + Sorbitol 6-phosphate [cyrosol]

55. D-glucosamine transport via PEP:Pyr PTS (rxn05569)
   Phosphoenolpyruvate [cyrosol] + GLUM [extracellular] <-> Pyruvate [cyrosol] + D-Glucosamine phosphate [cyrosol]

56. 2-Acetolactate pyruvate-lyase (carboxylating) (rxn02185), EC 2.2.1.6
   ALCTT + TPP <-> Pyruvate + 2-Hydroxyethyl-ThPP  (cyrosol)

57. N-Acetyl-D-glucosamine transport via PEP:Pyr PTS (rxn05485)
   Phosphoenolpyruvate [cyrosol] + N-Acetyl-D-glucosamine [extracellular] <-> Pyruvate [cyrosol] + N-Acetyl-D-glucosamine 6-phosphate [cyrosol]

58. trehalose transport via PEP:Pyr PTS (rxn02005), EC 2.7.1.69
   Phosphoenolpyruvate [cyrosol] + TRHL [extracellular] <-> Pyruvate [cyrosol] + Trehalose 6-phosphate [cyrosol]

59. D-mannose transport via PEP:Pyr PTS (rxn05610)
   Phosphoenolpyruvate [cyrosol] + D-Mannose [extracellular] <-> Pyruvate [cyrosol] + D-mannose-6-phosphate [cyrosol]

60. sucrose transport via PEP:Pyr PTS (rxn05655)
   Phosphoenolpyruvate [cyrosol] + Sucrose [extracellular] <-> Pyruvate [cyrosol] + 6-Phosphosucrose [cyrosol]

61. maltose transport via PEP:Pyr PTS (rxn05607)
   Phosphoenolpyruvate [cyrosol] + Maltose [extracellular] <-> Pyruvate [cyrosol] + maltose-6-phosphate [cyrosol]

62. arbutin transport via PEP:Pyr PTS (rxn05501)
   Phosphoenolpyruvate [cyrosol] + Ursin [extracellular] <-> Pyruvate [cyrosol] + Arbutin-6P [cyrosol]

63. Arbutin 6-phosphate glucohydrolase (rxn08025), EC 3.2.1.86
   H2O + Arbutin-6P <-> D-glucose-6-phosphate + Quinol  (cyrosol)

64. D-Glucose-6-phosphate ketol-isomerase (rxn00558), EC 5.3.1.9
   D-glucose-6-phosphate <-> D-fructose-6-phosphate  (cyrosol)

65. D-Mannose-6-phosphate ketol-isomerase (rxn00559), EC 5.3.1.8
   D-mannose-6-phosphate <-> D-fructose-6-phosphate  (cyrosol)

66. ATP:D-fructose 6-phosphotransferase (rxn00547), EC 2.7.1.1
   ATP + D-Fructose <-> ADP + D-fructose-6-phosphate  (cyrosol)

67. fructose 6-phosphate aldolase (rxn08429)
   D-fructose-6-phosphate -> Glycerone + Glyceraldehyde3-phosphate  (cyrosol)
   Genes: unknown gene

68. D-Glucose-6-phosphate:NADP+ 1-oxoreductase (rxn00604), EC 1.1.1.49
   NADP + D-glucose-6-phosphate <-> H+ + NADPH + 6-phospho-D-glucono-1-5-lactone  (cyrosol)

69. Salicin 6-phosphate glucohydrolase (rxn09992), EC 3.2.1.86
   H2O + Salicin-6P -> D-glucose-6-phosphate + Saligenin  (cyrosol)

70. 6-Phospho-beta-D-glucosyl-(1,4)-D-gluxose glucohydrolase (rxn00608), EC 3.2.1.86
   H2O + cellobiose 6-phoshate -> D-Glucose + D-glucose-6-phosphate  (cyrosol)

71. Lactose galactohydrolase (rxn00816), EC 3.2.1.108
   H2O + LACT <-> D-Glucose + Galactose  (cyrosol)

72. beta-glucosidase (methyl-alpha-D-glucoside) (rxn09978), EC 3.2.1.21
   H2O + alpha-Methyl-D-glucoside <-> D-Glucose + Methanol  (cyrosol)

73. xylose isomerase (rxn00223), EC 5.3.1.5
   D-Glucose <-> D-Fructose  (cyrosol)

74. beta-glucosidase (rxn09979), EC 3.2.1.21
   H2O + beta-Methylglucoside <-> D-Glucose + Methanol  (cyrosol)

75. D-glucose transport in via proton symport (rxn05573)
   H+ [extracellular] + D-Glucose [extracellular] <-> H+ [cyrosol] + D-Glucose [cyrosol]

76. D-galactose transport in via proton symport (rxn05566)
   H+ [extracellular] + Galactose [extracellular] <-> H+ [cyrosol] + Galactose [cyrosol]

77. Orthophosphate-ABC transport (rxn05145), EC 3.6.3.27
   ATP [cyrosol] + H2O [cyrosol] + Phosphate [extracellular] <-> H+ [cyrosol] + ADP [cyrosol] + 2 Phosphate [cyrosol]

78. 3-Oxooctodecanoyl-ACP:malonyl-[acyl-carrier-protein] C-acyltransferase (decarboxylating) (rxn05460), EC 2.3.1.0
   H+ + hexadecanoyl-acp + Malonyl-acyl-carrierprotein- -> CO2 + ACP + 3-Oxooctodecanoyl-ACP  (cyrosol)

79. 2-methylpropionyl-CoA:[acyl-carrier-protein] transferase (rxn05408), EC 2.3.1.0
   ACP + Isobutyryl-CoA <-> CoA + isobutyryl-ACP  (cyrosol)

80. 2-methylpropionyl-ACP:malonyl-[acyl-carrier-protein] C-acyltransferase (decarboxylating) (rxn05409), EC 2.3.1.0
   H+ + isobutyryl-ACP + Malonyl-acyl-carrierprotein- -> CO2 + ACP + 4-methyl-3-oxo-pentanoyl-ACP  (cyrosol)

81. hexadecanoyl-ACP:[acyl-carrier-protein] transferase (rxn05458), EC 2.3.1.2
   CoA + hexadecanoyl-acp <-> ACP + Palmitoyl-CoA  (cyrosol)

82. palmitoyl-1-acylglycerol-3-phosphate O-acyltransferase (rxn10211), EC 2.3.1.51
   Palmitoyl-CoA + 1-hexadecanoyl-sn-glycerol 3-phosphate -> CoA + 1,2-dihexadecanoyl-sn-glycerol 3-phosphate  (cyrosol)

83. palmitoyl-glycerol-3-phosphate O-acyltransferase (rxn10202), EC 2.3.1.15
   Glycerol-3-phosphate + Palmitoyl-CoA -> CoA + 1-hexadecanoyl-sn-glycerol 3-phosphate  (cyrosol)

84. 1-hexadecanoyl-sn-glycerol 3-phosphate O-acyltransferase (n-C16:0) (rxn08086), EC 2.3.1.51
   1-hexadecanoyl-sn-glycerol 3-phosphate + Palmitoyl-ACP -> ACP + 1,2-dihexadecanoyl-sn-glycerol 3-phosphate  (cyrosol)

85. 13-methyl-tetra-decanoyl-ACP:[acyl-carrier-protein] transferase (rxn05453), EC 2.3.1.0
   CoA + 13-methyl-tetra-decanoyl-ACP <-> ACP + fa3coa  (cyrosol)

86. isopentadecanoyl-1-acylglycerol-3-phosphate O-acyltransferase (rxn10217), EC 2.3.1.51
   fa3coa + 1-isopentadecanoyl-sn-glycerol 3-phosphate -> CoA + 1,2-diisopentadecanoyl-sn-glycerol 3-phosphate  (cyrosol)

87. isopentadecanoyl-Diacylglycerol kinase (rxn10256), EC 2.7.1.107
   ATP + 1,2-Diisopentadecanoyl-sn-glycerol <-> ADP + 1,2-diisopentadecanoyl-sn-glycerol 3-phosphate  (cyrosol)

88. isopentadecanoyl-phosphatidate cytidylyltransferase (rxn10223), EC 2.7.7.41
   CTP + 1,2-diisopentadecanoyl-sn-glycerol 3-phosphate <-> PPi + CDP-1,2-diisopentadecanoylglycerol  (cyrosol)

89. isopentadecanoyl-CDPdiacylglycerol:sn-glycerol-3-phosphate 3-phosphatidyltransferase (rxn10262), EC 2.7.8.5
   Glycerol-3-phosphate + CDP-1,2-diisopentadecanoylglycerol <-> CMP + Diisopentadecanoylphosphatidylglycerophosphate  (cyrosol)

90. isopentadecanoyl-glycerol-3-phosphate O-acyltransferase (rxn10208), EC 2.3.1.15
   Glycerol-3-phosphate + fa3coa -> CoA + 1-isopentadecanoyl-sn-glycerol 3-phosphate  (cyrosol)

91. 14-methyl-hexa-decanoyl-ACP:[acyl-carrier-protein] transferase (rxn05452), EC 2.3.1.0
   CoA + 14-methyl-hexa-decanoyl-ACP <-> fa12coa + ACP  (cyrosol)

92. anteisoheptadecanoyl-1-acylglycerol-3-phosphate O-acyltransferase (rxn10215), EC 2.3.1.51
   1-anteisoheptadecanoyl-sn-glycerol 3-phosphate + fa12coa -> 1,2-dianteisoheptadecanoyl-sn-glycerol 3-phosphate + CoA  (cyrosol)

93. anteisoheptadecanoyl-phosphatidate cytidylyltransferase (rxn10221), EC 2.7.7.41
   1,2-dianteisoheptadecanoyl-sn-glycerol 3-phosphate + CTP <-> PPi + CDP-1,2-dianteisoheptadecanoylglycerol  (cyrosol)

94. anteisoheptadecanoyl-CDPdiacylglycerol:sn-glycerol-3-phosphate 3-phosphatidyltransferase (rxn10260), EC 2.7.8.5
   Glycerol-3-phosphate + CDP-1,2-dianteisoheptadecanoylglycerol <-> CMP + Dianteisoheptadecanoylphosphatidylglycerophosphate  (cyrosol)

95. anteisoheptadecanoyl-Phosphatidylglycerophosphate phosphohydrolase (rxn10266), EC 3.1.3.27
   H2O + Dianteisoheptadecanoylphosphatidylglycerophosphate -> H+ + Phosphate + Dianteisoheptadecanoylphosphatidylglycerol  (cyrosol)
   Genes: unknown gene

96. anteisoheptadecanoyl-cardiolipin synthase (rxn10338)
   2 Dianteisoheptadecanoylphosphatidylglycerol <-> Glycerol + Anteisoheptadecanoylcardiolipin (B. subtilis)  (cyrosol)

97. isopentadecanoyl-cardiolipin synthase (rxn10340)
   2 Diisopentadecanoylphosphatidylglycerol <-> Isopentadecanoylcardiolipin (B. subtilis) + Glycerol  (cyrosol)

98. palmitoyl-cardiolipin synthase (rxn10334)
   2 Phosphatidylglycerol dihexadecanoyl <-> Glycerol + Palmitoylcardiolipin (B. subtilis)  (cyrosol)

99. isoheptadecanoyl-cardiolipin synthase (rxn10337)
   2 Diisoheptadecanoylphosphatidylglycerol <-> Glycerol + Isoheptadecanoylcardiolipin (B. subtilis)  (cyrosol)

100. Glycerophosphodiester phosphodiesterase (Glycerophosphoglycerol) (rxn08669), EC 3.1.4.46
   H2O + Glycerophosphoglycerol <-> Glycerol-3-phosphate + Glycerol  (cyrosol)

101. isoheptadecanoyl-CDPdiacylglycerol:sn-glycerol-3-phosphate 3-phosphatidyltransferase (rxn10259), EC 2.7.8.5
   CDP-1,2-diisoheptadecanoylglycerol + Glycerol-3-phosphate <-> CMP + Diisoheptadecanoylphosphatidylglycerophosphate  (cyrosol)

102. isoheptadecanoyl-Phosphatidylglycerophosphate phosphohydrolase (rxn10265), EC 3.1.3.27
   H2O + Diisoheptadecanoylphosphatidylglycerophosphate -> H+ + Phosphate + Diisoheptadecanoylphosphatidylglycerol  (cyrosol)
   Genes: unknown gene

103. anteisoheptadecanoyl-glycerol-3-phosphate O-acyltransferase (rxn10206), EC 2.3.1.15
   fa12coa + Glycerol-3-phosphate -> 1-anteisoheptadecanoyl-sn-glycerol 3-phosphate + CoA  (cyrosol)

104. myristoyl-glycerol-3-phosphate O-acyltransferase (rxn10203), EC 2.3.1.15
   Glycerol-3-phosphate + Myristoyl-CoA -> CoA + 1-tetradecanoyl-sn-glycerol 3-phosphate  (cyrosol)

105. myristoyl-1-acylglycerol-3-phosphate O-acyltransferase (rxn10212), EC 2.3.1.51
   1-tetradecanoyl-sn-glycerol 3-phosphate + Myristoyl-CoA -> CoA + 1,2-ditetradecanoyl-sn-glycerol 3-phosphate  (cyrosol)

106. diacylglycerol kinase (n-C14:0) (rxn08295), EC 2.7.1.107
   ATP + 1,2-Diacyl-sn-glycerol ditetradecanoyl <-> ADP + 1,2-ditetradecanoyl-sn-glycerol 3-phosphate  (cyrosol)

107. CDP-diacylglycerol synthetase (n-C14:0) (rxn08307), EC 2.7.7.41
   CTP + 1,2-ditetradecanoyl-sn-glycerol 3-phosphate <-> PPi + CDP-1,2-ditetradecanoylglycerol  (cyrosol)

108. Phosphatidylglycerol synthase (n-C14:0) (rxn09109), EC 2.7.8.5
   Glycerol-3-phosphate + CDP-1,2-ditetradecanoylglycerol <-> CMP + Phosphatidylglycerophosphate ditetradecanoyl  (cyrosol)

109. 1-tetradecanoyl-sn-glycerol 3-phosphate O-acyltransferase (n-C14:0) (rxn08084), EC 2.3.1.51
   1-tetradecanoyl-sn-glycerol 3-phosphate + Myristoyl-ACP -> ACP + 1,2-ditetradecanoyl-sn-glycerol 3-phosphate  (cyrosol)

110. stearyl-ACP:[acyl-carrier-protein] transferase (rxn05459), EC 2.3.1.3
   CoA + Octodecanoyl-ACP <-> ACP + strcoa  (cyrosol)

111. stearoyl-glycerol-3-phosphate O-acyltransferase (rxn10204), EC 2.3.1.15
   Glycerol-3-phosphate + strcoa -> CoA + 1-octadecanoyl-sn-glycerol 3-phosphate  (cyrosol)

112. 1-octadecanoyl-sn-glycerol 3-phosphate O-acyltransferase (n-C18:0) (rxn08088), EC 2.3.1.51
   Octadecanoyl-ACP + 1-octadecanoyl-sn-glycerol 3-phosphate -> ACP + 1,2-dioctadecanoyl-sn-glycerol 3-phosphate  (cyrosol)

113. 3-methylbutanoyl-CoA:[acyl-carrier-protein] transferase (rxn05383), EC 2.3.1.0
   ACP + Isovaleryl-CoA <-> CoA + isovaleryl-ACP  (cyrosol)

114. 3-methylbutanoyl-ACP:malonyl-[acyl-carrier-protein] C-acyltransferase (decarboxylating) (rxn05384), EC 2.3.1.0
   H+ + Malonyl-acyl-carrierprotein- + isovaleryl-ACP -> CO2 + ACP + 5-methyl-3-oxo-hexanoyl-ACP  (cyrosol)

115. 14-methyl-pentadecanoyl-ACP:[acyl-carrier-protein] transferase (rxn05456), EC 2.3.1.0
   CoA + 14-methyl-pentadecanoyl-ACP <-> ACP + fa6coa  (cyrosol)

116. isohexadecanoyl-1-acylglycerol-3-phosphate O-acyltransferase (rxn10219), EC 2.3.1.51
   1-isohexadecanoyl-sn-glycerol 3-phosphate + fa6coa -> CoA + 1,2-diisohexadecanoyl-sn-glycerol 3-phosphate  (cyrosol)

117. isohexadecanoyl-phosphatidate cytidylyltransferase (rxn10225), EC 2.7.7.41
   1,2-diisohexadecanoyl-sn-glycerol 3-phosphate + CTP <-> PPi + CDP-1,2-diisohexadecanoylglycerol  (cyrosol)

118. isohexadecanoyl-CDPdiacylglycerol:sn-glycerol-3-phosphate 3-phosphatidyltransferase (rxn10264), EC 2.7.8.5
   CDP-1,2-diisohexadecanoylglycerol + Glycerol-3-phosphate <-> CMP + Diisohexadecanoylphosphatidylglycerophosphate  (cyrosol)

119. isohexadecanoyl-Diacylglycerol kinase (rxn10258), EC 2.7.1.107
   ATP + 1,2-Diisohexadecanoyl-sn-glycerol <-> ADP + 1,2-diisohexadecanoyl-sn-glycerol 3-phosphate  (cyrosol)

120. isohexadecanoyl-glycerol-3-phosphate O-acyltransferase (rxn10210), EC 2.3.1.15
   Glycerol-3-phosphate + fa6coa -> CoA + 1-isohexadecanoyl-sn-glycerol 3-phosphate  (cyrosol)

121. 12-methyl-tridecanoyl-ACP:[acyl-carrier-protein] transferase (rxn05455), EC 2.3.1.0
   CoA + 12-methyl-tridecanoyl-ACP <-> ACP + fa1coa  (cyrosol)

122. isotetradecanoyl-glycerol-3-phosphate O-acyltransferase (rxn10207), EC 2.3.1.15
   Glycerol-3-phosphate + fa1coa -> CoA + 1-isotetradecanoyl-sn-glycerol 3-phosphate  (cyrosol)

123. isotetradecanoyl-1-acylglycerol-3-phosphate O-acyltransferase (rxn10216), EC 2.3.1.51
   fa1coa + 1-isotetradecanoyl-sn-glycerol 3-phosphate -> CoA + 1,2-diisotetradecanoyl-sn-glycerol 3-phosphate  (cyrosol)

124. isotetradecanoyl-Diacylglycerol kinase (rxn10255), EC 2.7.1.107
   ATP + 1,2-Diisotetradecanoyl-sn-glycerol <-> ADP + 1,2-diisotetradecanoyl-sn-glycerol 3-phosphate  (cyrosol)

125. isotetradecanoyl-phosphatidate cytidylyltransferase (rxn10222), EC 2.7.7.41
   CTP + 1,2-diisotetradecanoyl-sn-glycerol 3-phosphate <-> PPi + CDP-1,2-diisotetradecanoylglycerol  (cyrosol)

126. isotetradecanoyl-CDPdiacylglycerol:sn-glycerol-3-phosphate 3-phosphatidyltransferase (rxn10261), EC 2.7.8.5
   Glycerol-3-phosphate + CDP-1,2-diisotetradecanoylglycerol <-> CMP + Diisotetradecanoylphosphatidylglycerophosphate  (cyrosol)

127. 12-methyl-tetra-decanoyl-ACP:[acyl-carrier-protein] transferase (rxn05451), EC 2.3.1.0
   CoA + 12-methyl-tetra-decanoyl-ACP <-> ACP + fa4coa  (cyrosol)

128. anteisopentadecanoyl-glycerol-3-phosphate O-acyltransferase (rxn10209), EC 2.3.1.15
   Glycerol-3-phosphate + fa4coa -> CoA + 1-anteisopentadecanoyl-sn-glycerol 3-phosphate  (cyrosol)

129. anteisopentadecanoyl-1-acylglycerol-3-phosphate O-acyltransferase (rxn10218), EC 2.3.1.51
   fa4coa + 1-anteisopentadecanoyl-sn-glycerol 3-phosphate -> CoA + 1,2-dianteisopentadecanoyl-sn-glycerol 3-phosphate  (cyrosol)

130. anteisopentadecanoyl-Diacylglycerol kinase (rxn10257), EC 2.7.1.107
   ATP + 1,2-Dianteisopentadecanoyl-sn-glycerol <-> ADP + 1,2-dianteisopentadecanoyl-sn-glycerol 3-phosphate  (cyrosol)

131. anteisopentadecanoyl-phosphatidate cytidylyltransferase (rxn10224), EC 2.7.7.41
   CTP + 1,2-dianteisopentadecanoyl-sn-glycerol 3-phosphate <-> PPi + CDP-1,2-dianteisopentadecanoylglycerol  (cyrosol)

132. anteisopentadecanoyl-CDPdiacylglycerol:sn-glycerol-3-phosphate 3-phosphatidyltransferase (rxn10263), EC 2.7.8.5
   Glycerol-3-phosphate + CDP-1,2-dianteisopentadecanoylglycerol <-> CMP + Dianteisopentadecanoylphosphatidylglycerophosphate  (cyrosol)

133. 2-methylbutanoyl-CoA:[acyl-carrier-protein] transferase (rxn05358), EC 2.3.1.0
   ACP + 2-Methylbutyryl-CoA <-> CoA + 2-methylbutyryl-ACP  (cyrosol)

134. 4-methyl-3-oxo-hexanoyl-ACP:malonyl-[acyl-carrier-protein] C-acyltransferase (decarboxylating) (rxn05359), EC 2.3.1.0
   H+ + Malonyl-acyl-carrierprotein- + 2-methylbutyryl-ACP -> CO2 + ACP + 4-methyl-3-oxo-hexanoyl-ACP  (cyrosol)

135. tetradecanoyl-ACP:[acyl-carrier-protein] transferase (rxn05457), EC 2.3.1.1
   CoA + Myristoyl-ACP <-> ACP + Myristoyl-CoA  (cyrosol)

136. 15-methyl-hexa-decanoyl-ACP:[acyl-carrier-protein] transferase (rxn05454), EC 2.3.1.0
   CoA + 15-methyl-hexa-decanoyl-ACP <-> ACP + fa11coa  (cyrosol)

137. isoheptadecanoyl-1-acylglycerol-3-phosphate O-acyltransferase (rxn10214), EC 2.3.1.51
   fa11coa + 1-isoheptadecanoyl-sn-glycerol 3-phosphate -> CoA + 1,2-diisoheptadecanoyl-sn-glycerol 3-phosphate  (cyrosol)

138. isoheptadecanoyl-Diacylglycerol kinase (rxn10253), EC 2.7.1.107
   ATP + 1,2-Diisoheptadecanoyl-sn-glycerol <-> ADP + 1,2-diisoheptadecanoyl-sn-glycerol 3-phosphate  (cyrosol)

139. isoheptadecanoyl-phosphatidate cytidylyltransferase (rxn10220), EC 2.7.7.41
   CTP + 1,2-diisoheptadecanoyl-sn-glycerol 3-phosphate <-> PPi + CDP-1,2-diisoheptadecanoylglycerol  (cyrosol)

140. isoheptadecanoyl-CDPdiacylglycerol-serine O-phosphatidyltransferase (rxn10226), EC 2.7.8.8
   CDP-1,2-diisoheptadecanoylglycerol + L-Serine -> H+ + CMP + Diisoheptadecanoylphosphatidylserine  (cyrosol)
   Genes: unknown gene

141. isoheptadecanoyl-phosphatidylserine decarboxylase (rxn10232), EC 4.1.1.65
   2 H+ + Diisoheptadecanoylphosphatidylserine -> CO2 + Diisoheptadecanoylphosphatidylethanolamine  (cyrosol)
   Genes: unknown gene

142. isoheptadecanoyl-glycerol-3-phosphate O-acyltransferase (rxn10205), EC 2.3.1.15
   Glycerol-3-phosphate + fa11coa -> CoA + 1-isoheptadecanoyl-sn-glycerol 3-phosphate  (cyrosol)

143. 4-methyl-3-oxo-hexanoyl-ACP:NADP+ oxidoreductase (rxn05360), EC 1.1.1.0
   H+ + NADPH + 4-methyl-3-oxo-hexanoyl-ACP <-> NADP + 4-methyl-3-hydroxy-hexanoyl-ACP  (cyrosol)

144. 4-methyl-3-hydroxy-hexanoyl-ACP hydro-lyase (rxn05361), EC 4.2.1.0
   4-methyl-3-hydroxy-hexanoyl-ACP -> H2O + 4-methyl-trans-hex-2-enoyl-ACP  (cyrosol)
   Genes: unknown gene

145. 4-methyl-trans-hex-2-enoyl-ACP:NAD+ oxidoreductase (A-specific) (rxn05433), EC 1.3.1.0
   H+ + NADH + 4-methyl-trans-hex-2-enoyl-ACP -> NAD + 4-methyl-hexanoyl-ACP  (cyrosol)
   Genes: unknown gene